Methionine and cysteine metabolism in Enterococcus faecalis ATCC 10100
Subsystem of AGORA2 Enterococcus faecalis ATCC 10100, a genome-scale metabolic model of Enterococcus faecalis ATCC 10100, version 2.01. It holds 19 reactions and 31 genes.

reaction | equation | compartment | EC | gene rule | PMID
5MTHCYST: Methyltransferase | 5 Methyltetrahydropteroyltri L glutamate + S-Adenosyl-L-homocysteine + H+ <-> S-Adenosyl-L-methionine + Tetrahydropteroyltri L glutamate | cytosol | 2.1.1.- | WP_002355260.1 | -
AMTH3A3CPT: S-adenosyl-L-methionine:S-adenosyl-L-methionine 3-amino-3-carboxypropyltransferase | 3 S-Adenosyl-L-methionine <-> 3 5-Methylthioadenosine + 4 H+ + Nicotianamine | cytosol | - | WOW_RS11085 or WP_002358341.1 | -
AHC: Adenosylhomocysteinase | S-Adenosyl-L-homocysteine + H2O <-> Adenosine + L-homocysteine | cytosol | 3.3.1.1 | WOW_RS17155 or WP_002360970.1 | -
CYSTS: Cystathionine Beta-Synthase | L-homocysteine + L-serine -> L-cystathionine + H2O | cytosol | 4.2.1.22 | 1169312.3.1517_5.peg or 1169312.3.282_8.peg | -
CYSTGL: Cystathionine G-Lyase | L-cystathionine + H2O -> 2-Oxobutanoate + L-cysteine + Ammonium | cytosol | 4.4.1.1 | WOW_RS04910 | -
SHSL4r: O-succinylhomoserine lyase (elimination), reversible | H2O + O-Succinyl-L-homoserine <-> 2-Oxobutanoate + H+ + Ammonium + Succinate | cytosol | 4.2.99.9 | WP_002358342.1 or WP_002398526.1 | -
SHSL1r: O-succinylhomoserine lyase reversible | L-cysteine + O-Succinyl-L-homoserine <-> L-cystathionine + H+ + Succinate | cytosol | 4.2.99.9 | WP_002398526.1 or WP_002358342.1 | -
CYSTL: cystathionine b-lyase | L-cystathionine + H2O -> L-homocysteine + Ammonium + Pyruvate | cytosol | 4.4.1.8 | 1169312.3.2487_18.peg or 1169312.3.2880_18.peg | -
SLBSL: 3-sulfolactate bisulfite-lyase | 3-Sulfolactate <-> H+ + Pyruvate + Sulfite | cytosol | - | WP_002358003.1 or WOW_RS09195 | -
CYSS3r: cysteine synthase (Thiosulfate) | O-Acetyl-L-serine + Reduced thioredoxin + thiosulfate(2-) <-> Acetate + L-cysteine + H+ + Sulfite + Oxidized thioredoxin | cytosol | 2.5.1.47 | WOW_RS11085 or WP_002358341.1 | -
CYSDS: Cysteine Desulfhydrase | L-cysteine + H2O -> Hydrogen sulfide + Ammonium + Pyruvate | cytosol | 4.4.1.1 | WOW_RS04910 or (WOW_RS17980 or WOW_RS16025) | -
CYSS: cysteine synthase | O-Acetyl-L-serine + Hydrogen sulfide -> Acetate + L-cysteine + H+ | cytosol | 2.5.1.47 | 1169312.3.1517_5.peg or 1169312.3.282_8.peg | -
METSOXR1r: L-methionine-S-oxide reductase, reversible | L-Methionine Sulfoxide + Reduced thioredoxin <-> H2O + L-methionine + Oxidized thioredoxin | cytosol | 1.8.4.13, 1.8.4.14 | WOW_RS11535 | -
METAT: Methionine Adenosyltransferase | ATP + H2O + L-methionine -> S-Adenosyl-L-methionine + phosphate + Diphosphate | cytosol | 2.5.1.6 | WOW_RS07110 | -
AHCYSNS_r: S-adenosylhomocysteine nucleosidase reversible | S-Adenosyl-L-homocysteine + H2O <-> Adenine + S-Ribosyl-L-homocysteine | cytosol | 3.2.2.9 | WOW_RS15295 and WOW_RS15295 | -
RHCCE: S-ribosylhomocysteine cleavage enzyme | S-Ribosyl-L-homocysteine -> 4,5-dihydroxy-2,3-pentanedione + L-homocysteine | cytosol | 4.4.1.21 | WOW_RS09380 or WP_002357960.1 | -
MCLOR: 3-Mercaptolactate:NAD+ Oxidoreductase | 3-Mercaptolactate + NAD+ <-> H+ + 3-mercaptopyruvate + NADH | cytosol | 1.1.1.27 | WP_002356251.1 or WOW_RS06295 or WP_002358635.1 or WOW_RS04680 | -
SERATi: Serine acetyltransferase (EC 2.3.1.30) | Acetyl-CoA + L-serine -> O-Acetyl-L-serine + CoA | cytosol | 2.3.1.30 | 1169312.3.1135_3.peg or 1169312.3.84_1.peg | -
r0060: L-Serine Ammonia-Lyase Ec:4.3.1.17 | L-serine -> Ammonium + Pyruvate | cytosol | 4.3.1.17 | (WOW_RS04130 or WOW_RS15420) and (WOW_RS04135 or WOW_RS15425) | -

Genes: WP_002355260.1, WOW_RS17155, WP_002360970.1, WOW_RS15295, WOW_RS11085, WP_002358341.1, WOW_RS04910, WOW_RS17980, WOW_RS16025, 1169312.3.1517_5.peg, 1169312.3.282_8.peg, 1169312.3.2487_18.peg, 1169312.3.2880_18.peg, WP_002356251.1, WOW_RS06295, WP_002358635.1, WOW_RS04680, WOW_RS07110, WOW_RS11535, WOW_RS09380, WP_002357960.1, 1169312.3.1135_3.peg, 1169312.3.84_1.peg, WP_002398526.1, WP_002358342.1, WP_002358003.1, WOW_RS09195, WOW_RS04130, WOW_RS15420, WOW_RS04135, WOW_RS15425